AGORA2 Escherichia coli 2860050: Glycine, serine, alanine, and threonine metabolism
Organism: Escherichia coli 2860050
22 reactions and 39 genes.

1. Aminoacetone:Oxygen Oxidoreductase (Deaminating) (Flavin-Containing), EC 1.4.3.21, 1.4.3.4, 1.4.3.6
   ammonioacetone + H2O + O2 → Hydrogen peroxide + methylglyoxal + Ammonium  (cytosol)
   Genes: EC2860050_RS07830

2. aspartate kinase, irreversible
   L-aspartate + ATP → 4-Phospho-L-aspartate + ADP  (cytosol)
   Genes: 1116021.3.4366.peg or 1116021.3.4442.peg or 1116021.3.4911.peg

3. aspartate-semialdehyde dehydrogenase, EC 1.2.1.11
   L-Aspartate 4-semialdehyde + NADP+ + phosphate ⇌ 4-Phospho-L-aspartate + H+ + NADPH  (cytosol)
   Genes: 1116021.3.2593_2.peg or 1116021.3.3842_2.peg

4. choline dehydrogenase, EC 1.1.1.-, 1.1.1.1
   Choline + NAD+ → betaine aldehyde + H+ + NADH  (cytosol)
   Genes: EC2860050_RS01385 or (EC2860050_RS01480 or EC2860050_RS07020 or WP_001443420.1 or EC2860050_RS20195 or EC2860050_RS08350 or EC2860050_RS23985 or WP_000737335.1 or WP_001355796.1)

5. betaine-aldehyde dehydrogenase, EC 1.2.1.8
   betaine aldehyde + H2O + NAD+ → glycine betaine + 2 H+ + NADH  (cytosol)
   Genes: EC2860050_RS01390

6. betaine-aldehyde dehydrogenase, EC 1.2.1.8
   betaine aldehyde + H2O + NADP+ → glycine betaine + 2 H+ + NADPH  (cytosol)
   Genes: EC2860050_RS01390

7. homoserine dehydrogenase (NADH), EC 1.1.1.3
   L-homoserine + NAD+ ⇌ L-Aspartate 4-semialdehyde + H+ + NADH  (cytosol)
   Genes: 1116021.3.4366_1.peg or 1116021.3.4911_1.peg

8. homoserine dehydrogenase (NADPH), EC 1.1.1.3
   L-homoserine + NADP+ ⇌ L-Aspartate 4-semialdehyde + H+ + NADPH  (cytosol)
   Genes: 1116021.3.4366.peg or 1116021.3.4911.peg

9. homoserine kinase, EC 2.7.1.39
   ATP + L-homoserine → ADP + H+ + O-phosphonato-L-homoserine(2-)  (cytosol)
   Genes: 1116021.3.4912_6.peg

10. Threonine Synthase, EC 4.2.3.1
   H2O + O-phosphonato-L-homoserine(2-) → phosphate + L-threonine  (cytosol)
   Genes: 1116021.3.4913.peg

11. Threonine aldolase
   L-threonine → Acetaldehyde + Glycine  (cytosol)
   Genes: 1116021.3.908.peg

12. glycine-cleavage complex, EC 1.4.4.2
   Glycine + H+ + Lipoylprotein → S-Aminomethyldihydrolipoylprotein + CO2  (cytosol)
   Genes: EC2860050_RS16300

13. glycine cleavage complex, EC 2.1.2.10
   S-Aminomethyldihydrolipoylprotein + 5,6,7,8-Tetrahydrofolate → Dihydrolipolprotein + 5,10-Methylenetetrahydrofolate + Ammonium  (cytosol)
   Genes: (EC2860050_RS16305 and EC2860050_RS16310) or (EC2860050_RS13920 or WP_001028614.1)

14. glycine-cleavage complex, EC 1.8.1.4
   Dihydrolipolprotein + NAD+ → H+ + Lipoylprotein + NADH  (cytosol)
   Genes: EC2860050_RS00560 or (EC2860050_RS16300 and EC2860050_RS16305) or unknown genes and EC2860050_RS16305)

15. Glycine Hydroxymethyltransferase, Reversible, EC 2.1.2.1
   L-serine + 5,6,7,8-Tetrahydrofolate ⇌ Glycine + H2O + 5,10-Methylenetetrahydrofolate  (cytosol)
   Genes: 1116021.3.2809.peg

16. glycine C-acetyltransferase, EC 2.3.1.29
   Acetyl-CoA + Glycine ⇌ L-2-amino-3-oxobutanoic acid + CoA  (cytosol)
   Genes: 1116021.3.3393_5.peg or 1116021.3.4019_4.peg

17. L-threonine dehydrogenase, EC 1.1.1.103
   NAD+ + L-threonine → L-2-amino-3-oxobutanoic acid + H+ + NADH  (cytosol)
   Genes: 1116021.3.4018.peg

18. L-Threonine Deaminase, EC 4.3.1.19
   L-threonine → 2-Oxobutanoate + Ammonium  (cytosol)
   Genes: 1116021.3.3539_2.peg or 1116021.3.4187_3.peg

19. O-carbamoyl-L-serine ammonia-lyase (decarboxylating; pyruvate-forming)
   H2O + H+ + O-Carbamoyl-L-serine ⇌ CO2 + 2 Ammonium + Pyruvate  (cytosol)
   Genes: WP_000626410.1

20. Phosphoserine Transaminase, EC 2.6.1.52
   3-phosphonatooxypyruvate(3-) + L-glutamate → 2-Oxoglutarate + O-Phospho-L-serine  (cytosol)
   Genes: 1116021.3.946_2.peg

21. Phosphoserine Phosphatase (L-Serine), EC 3.1.3.3
   H2O + O-Phospho-L-serine → phosphate + L-serine  (cytosol)
   Genes: 1116021.3.2819_6.peg or 1116021.3.4892_4.peg

22. d_Serine deaminase, EC 4.3.1.18
   D-serine → Ammonium + Pyruvate  (cytosol)
   Genes: EC2860050_RS13265 or WP_000426424.1